One subsystem of AGORA2 Delftia acidovorans CCUG 274B, a genome-scale metabolic model of Delftia acidovorans CCUG 274B, version 2.01: 4 reactions and 1 gene.

1. GD1b synthase
   CMP-N-acetyl-beta-neuraminate(2-) + ganglioside GM1 ⇌ CMP + GD1b + H+  (cytosol)
   Genes: HMPREF9701_RS09595

2. GD2 synthase
   N-Acetyl-D-galactosaminyl-1,4-beta-N-acetylneuraminyl-2,3-alpha-D- galactosyl-1,4-beta-D-glucosylceramide + CMP-N-acetyl-beta-neuraminate(2-) ⇌ CMP + GD2 + H+  (cytosol)
   Genes: HMPREF9701_RS09595

3. GQ1 synthase
   CMP-N-acetyl-beta-neuraminate(2-) + GT1a ⇌ CMP + GQ1 + H+  (cytosol)
   Genes: HMPREF9701_RS09595

4. GT1b synthase
   CMP-N-acetyl-beta-neuraminate(2-) + N-acetylneuraminosyl-D-galactosyl-N-acetyl-D-galactosaminyl-(N-acetylneuraminosyl)-D-galactosyl-D-glucosylceramide dianion ⇌ CMP + GT1b + H+  (cytosol)
   Genes: HMPREF9701_RS09595

Subsystem: O-glycan degradation